Benzoxazinoid biosynthesis in Campylobacter hominis (strain ATCC BAA-381 / LMG 19568 / NCTC 13146 / CH001A)
Subsystem of Path2Models BMID000000141160, a genome-scale metabolic model of Campylobacter hominis (strain ATCC BAA-381 / LMG 19568 / NCTC 13146 / CH001A). It holds 1 reaction and 3 genes.
The model assigns no subsystems; reactions are grouped by the KEGG pathway of their KEGG reaction, so a group may be only a fragment of its pathway. Arrows are two-way because the pipeline did not curate directions.

reaction | equation | compartment | EC | gene rule | PMID
MNXR5141_i: (1S,2R)-1-C-(indol-3-yl)glycerol 3-phosphate D-glyceraldehyde-3-phosphate-lyase | indole + D-glyceraldehyde 3-phosphate <-> (1S,2R)-1-C-(indol-3-yl)glycerol 3-phosphate(2-) | intracellular | 4.1.2.8, 4.2.1.20 | CHAB381_1275 or MetaCyc_GHCX_1278_MONOMER or MetaCyc_GHCX_1279_MONOMER | -

Genes: CHAB381_1275, MetaCyc_GHCX_1278_MONOMER, MetaCyc_GHCX_1279_MONOMER